A KEGG organism pathway
Organism: Streptomyces lydicus 103 (Prokaryotes > Bacteria > Actinomycetota > Streptomyces)
Projected from a reference pathway through KEGG orthologs, so not all of it need apply to this organism.

Reaction sequence 1 (genes listed for only part of it):
(1) L-Lysine => 5-Aminopentanamide. L-Lysine + Oxygen <=> 5-Aminopentanamide + CO2 + H2O (R00449, EC 1.13.12.2). Catalysed by lysine 2-monooxygenase: SL103_12270.
(2) 5-Aminopentanamide => 5-Aminopentanoate. 5-Aminopentanamide + H2O <=> 5-Aminopentanoate + Ammonia (R02273, EC 3.5.1.30). Catalysed by 5-aminopentanamidase: SL103_12265.
(3) 5-Aminopentanoate <=> 5-Oxopentanoate. 5-Aminopentanoate + 2-Oxoglutarate <=> 5-Oxopentanoate + L-Glutamate (R02274, EC 2.6.1.48). Catalysed by 4-aminobutyrate aminotransferase / (S)-3-amino-2-methylpropionate transaminase / 5-aminovalerate transaminase: SL103_27650.
(4) 5-Oxopentanoate <=> Glutarate. 5-Oxopentanoate + NAD+ + H2O <=> Glutarate + NADH + H+ (R02401, EC 1.2.1.20). Catalysed by succinate-semialdehyde dehydrogenase / glutarate-semialdehyde dehydrogenase: SL103_23350, gabD2 (SL103_31835).
(5) Glutarate + 2-Oxoglutarate => (S)-2-Hydroxyglutarate + Succinate. Reaction R12216. No gene is listed for this step.
(6) (S)-2-Hydroxyglutarate => 2-Oxoglutarate. (S)-2-Hydroxyglutarate + Quinone <=> 2-Oxoglutarate + Hydroquinone (R12217, EC 1.1.5.13). Catalysed by (S)-2-hydroxyglutarate dehydrogenase: SL103_01385.
(7) From the product of step 4: Glutarate => Glutaryl-CoA. Reaction R13035. No gene is listed for this step.
(8) Glutaryl-CoA => Crotonoyl-CoA. Glutaryl-CoA + Electron-transferring flavoprotein <=> Crotonoyl-CoA + Reduced electron-transferring flavoprotein + CO2 (R02488, EC 1.3.8.6). Catalysed by glutaryl-CoA dehydrogenase: SL103_10520.
(9) Crotonoyl-CoA => (S)-3-Hydroxybutanoyl-CoA. (S)-3-Hydroxybutanoyl-CoA <=> Crotonoyl-CoA + H2O (R03026, EC 4.2.1.17). Catalysed by enoyl-CoA hydratase: SL103_28665; 3-hydroxyacyl-CoA dehydrogenase / enoyl-CoA hydratase / 3-hydroxybutyryl-CoA epimerase: SL103_23785.
(10) (S)-3-Hydroxybutanoyl-CoA <=> Acetoacetyl-CoA. (S)-3-Hydroxybutanoyl-CoA + NAD+ <=> Acetoacetyl-CoA + NADH + H+ (R01975, EC 1.1.1.35). Catalysed by 3-hydroxyacyl-CoA dehydrogenase / enoyl-CoA hydratase / 3-hydroxybutyryl-CoA epimerase: SL103_23785.
(11) Acetoacetyl-CoA => Acetyl-CoA. 2 Acetyl-CoA <=> CoA + Acetoacetyl-CoA (R00238, EC 2.3.1.9). Catalysed by acetyl-CoA C-acetyltransferase: SL103_03885, SL103_13425, SL103_22275, SL103_23790, SL103_28945.

Further reactions:
L-Lysine <=> D-Lysine (R00460, EC 5.1.1.10). Catalysed by amino-acid racemase: SL103_17765.
L-2-Aminoadipate 6-semialdehyde <=> L-2-Aminoadipate (R13037). Catalysed by L-aminoadipate-semialdehyde dehydrogenase: SL103_13115.
Enzyme N6-(dihydrolipoyl)lysine => Enzyme N6-(lipoyl)lysine. Enzyme N6-(dihydrolipoyl)lysine + NAD+ <=> Enzyme N6-(lipoyl)lysine + NADH + H+ (R07618, EC 1.8.1.4). Catalysed by dihydrolipoyl dehydrogenase: SL103_08380.
4-Trimethylammoniobutanal => 4-Trimethylammoniobutanoate. 4-Trimethylammoniobutanal + NAD+ + H2O <=> 4-Trimethylammoniobutanoate + NADH + H+ (R03283, EC 1.2.1.3). Catalysed by aldehyde dehydrogenase (NAD+): SL103_07570, SL103_10820, SL103_31135, SL103_33470.

Compounds on the reference map, across all species:
Acetyl-CoA; 2-Oxoglutarate; Glycine; Succinate; L-Lysine; Thiamin diphosphate; Butanoyl-CoA; Acetoacetate; 2-Oxoadipate; Acetoacetyl-CoA; L-Pipecolate; 5-Aminopentanoate; N6-(L-1,3-Dicarboxypropyl)-L-lysine; (S)-2,3,4,5-Tetrahydropyridine-2-carboxylate; Carnitine; Glutarate; Glutaryl-CoA; D-Lysine; Crotonoyl-CoA; L-2-Aminoadipate; 5-Aminopentanamide; (R)-2-Hydroxyglutarate; (3S)-3,6-Diaminohexanoate; (S)-3-Hydroxybutanoyl-CoA; 4-Trimethylammoniobutanal; 4-Trimethylammoniobutanoate; (3S,5S)-3,5-Diaminohexanoate; Procollagen 5-hydroxy-L-lysine; (3S)-3-Hydroxy-N6,N6,N6-trimethyl-L-lysine; Cadaverine; Protein lysine; N6-Acetyl-L-lysine; 5-Acetamidopentanoate; (S)-2-Hydroxyglutarate; 6-Amino-2-oxohexanoate; 5-Oxopentanoate; 5-Phosphooxy-L-lysine; (S)-5-Amino-3-oxohexanoic acid; N6,N6,N6-Trimethyl-L-lysine; D-Lysopine; L-2-Aminoadipate 6-semialdehyde; Delta1-Piperideine-2-carboxylate; 5-(D-Galactosyloxy)-L-lysine-procollagen; (2R,5S)-2,5-Diaminohexanoate; L-3-Aminobutyryl-CoA; Protein N6-methyl-L-lysine; Protein N6,N6-dimethyl-L-lysine; Protein N6,N6,N6-trimethyl-L-lysine; 6-Acetamido-2-oxohexanoate; 2-Amino-5-oxohexanoate; [Dihydrolipoyllysine-residue succinyltransferase] S-glutaryldihydrolipoyllysine; 5-Aminopentanal; Enzyme N6-(lipoyl)lysine; Enzyme N6-(dihydrolipoyl)lysine; L-Hydroxylysine; 4-Carboxy-1-hydroxybutyryl-ThPP

This pathway is Lysine degradation - Streptomyces lydicus 103.
KEGG pathway slc00310
Class: Metabolism > Amino acid metabolism

Related pathways:
Citrate cycle (TCA cycle); Lysine biosynthesis; Penicillin and cephalosporin biosynthesis; Biotin metabolism
